One subsystem of GCF_900116735.1 (pascalaldo/bigg_models_data), a genome-scale metabolic model of an organism or community that the file does not name: 5 reactions and 1 gene.
The model file names no subsystems; reactions are grouped by the subsystem or pathway that their identifiers have in BiGG, VMH, KEGG or MetaCyc, so a group may be only a fragment of its pathway.

1. Beta Alaninamide amidohydrolase
   Beta Alaninamide + H2O => Beta-Alanine + Ammonium  (cytosol)
   Genes: CLOINNGCF_900116735_16975

2. Beta alanine L alanine dipeptidase
   Beta alanylL alanine + H2O => D-Alanine + L-Alanine  (cytosol)
   Genes: CLOINNGCF_900116735_16975

3. Beta alanine beta alanine dipeptidase
   Beta alanyl beta alanine + H2O => 2 D-Alanine  (cytosol)
   Genes: CLOINNGCF_900116735_16975

4. Beta alanine L glycine dipeptidase
   Beta alanylL glycine + H2O => D-Alanine + Glycine  (cytosol)
   Genes: CLOINNGCF_900116735_16975

5. Beta alanine L leucine dipeptidase
   Beta alanylL leucine + H2O => D-Alanine + L-Leucine  (cytosol)
   Genes: CLOINNGCF_900116735_16975

Subsystem: Alternate Carbon and Nitrogen source, Dipeptide Metabolism